Cardiolipin Biosynthesis CL(a-13:0/i-21:0/i-17:0/a-15:0)[rac] (SMP0483573)

Organism: Homo sapiens
Category: Metabolite Pathway / Metabolic

Description:
Cardiolipin (CL) is an important component of the inner mitochondrial membrane where it constitutes about 20% of the total lipid composition. It is essential for the optimal function of numerous enzymes that are involved in mitochondrial energy metabolism (Wikipedia). Cardiolipin biosynthesis occurs mainly in the mitochondria, but there also exists an alternative synthesis route for CDP-diacylglycerol that takes place in the endoplasmic reticulum. This second route may supplement this pathway. All membrane-localized enzymes are coloured dark green in the image. First, dihydroxyacetone phosphate (or glycerone phosphate) from glycolysis is used by the cytosolic enzyme glycerol-3-phosphate dehydrogenase [NAD(+)] to synthesize sn-glycerol 3-phosphate. Second, the mitochondrial outer membrane enzyme glycerol-3-phosphate acyltransferase esterifies an acyl-group to the sn-1 position of sn-glycerol 3-phosphate to form 1-acyl-sn-glycerol 3-phosphate (lysophosphatidic acid or LPA). Third, the enzyme 1-acyl-sn-glycerol-3-phosphate acyltransferase converts LPA into phosphatidic acid (PA or 1,2-diacyl-sn-glycerol 3-phosphate) by esterifying an acyl-group to the sn-2 position of the glycerol backbone. PA is then transferred to the inner mitochondrial membrane to continue cardiolipin synthesis. Fourth, magnesium-dependent phosphatidate cytidylyltransferase catalyzes the conversion of PA into CDP-diacylglycerol. Fifth, CDP-diacylglycerol--glycerol-3-phosphate 3-phosphatidyltransferase synthesizes phosphatidylglycerophosphate (PGP). Sixth, phosphatidylglycerophosphatase and protein-tyrosine phosphatase dephosphorylates PGP to form phosphatidylglycerol (PG). Last, cardiolipin synthase catalyzes the synthesis of cardiolipin by transferring a phosphatidyl group from a second CDP-diacylglycerol to PG. It requires a divalent metal cation cofactor.

Reactions among these elements:
1. Dihydroxyacetone phosphate + NADH => Glycerol 3-phosphate + NAD; catalyst: Glycerol-3-phosphate dehydrogenase [NAD(+)], cytoplasmic (GPD1)
2. Anteisotridecanoyl-CoA + Glycerol 3-phosphate => Coenzyme A + LysoPA(a-13:0/0:0); catalyst: Glycerol-3-phosphate acyltransferase (GPAM)
3. LysoPA(a-13:0/0:0) + Isoheneicosanoyl-CoA => PA(a-13:0/i-21:0) + Coenzyme A; catalyst: 1-Acyl-sn-glycerol-3-phosphate acyltransferase epsilon (AGPAT5)
4. Cytidine triphosphate + PA(a-13:0/i-21:0) => Pyrophosphate + CDP-DG(a-13:0/i-21:0); catalyst: Phosphatidate cytidylyltransferase 2 (CDS2)
5. CDP-DG(a-13:0/i-21:0) + Glycerol 3-phosphate => PGP(a-13:0/i-21:0) + Cytidine monophosphate; catalyst: CDP-diacylglycerol--glycerol-3-phosphate 3-phosphatidyltransferase, mitochondrial (PGS1)

Proteins:
Glycerol-3-phosphate dehydrogenase [NAD(+)], cytoplasmic (GPD1, P21695); 1-Acyl-sn-glycerol-3-phosphate acyltransferase epsilon (AGPAT5, Q9NUQ2); Phosphatidate cytidylyltransferase 2 (CDS2, O95674); CDP-diacylglycerol--glycerol-3-phosphate 3-phosphatidyltransferase, mitochondrial (PGS1, Q32NB8); Phosphatidylglycerophosphatase and protein-tyrosine phosphatase 1 (PTPMT1, Q8WUK0); Cardiolipin synthase (CRLS1, Q9UJA2); Glycerol-3-phosphate acyltransferase

Genes in the diagram:
GPAM

Metabolites:
Anteisotridecanoyl-CoA; CDP-DG(a-13:0/i-21:0); CDP-DG(i-17:0/a-15:0); Coenzyme A; Cytidine monophosphate; Cytidine triphosphate; Dihydroxyacetone phosphate; Glycerol 3-phosphate; Hydrogen Ion; Isoheneicosanoyl-CoA; LysoPA(a-13:0/0:0); NAD; NADH; PA(a-13:0/i-21:0); PG(16:0/16:0); PGP(a-13:0/i-21:0); Phosphate; Pyrophosphate; Water

References:
PMID 16678169, PMID 21173190, PMID 22409430, PMID 16460752, PMID 18238778, PMID 24549054, PMID 7772607, PMID 14702039, PMID 17974005